One subsystem of Path2Models BMID000000142204, a genome-scale metabolic model of Streptomyces venezuelae (strain ATCC 10712 / CBS 650.69 / DSM 40230 / JCM 4526 / NBRC 13096 / PD 04745): 89 reactions and 76 genes.
The model assigns no subsystems; reactions are grouped by the KEGG pathway of their KEGG reaction, so a group may be only a fragment of its pathway. Arrows are two-way because the pipeline did not curate directions.

- pyruvate + ATP <=> H(+) + ADP + phosphoenolpyruvate in the intracellular. ATP:pyruvate 2-O-phosphotransferase (EC 2.7.1.40), encoded by SVEN_1640 or SVEN_5075 or SVEN_2390. KEGG R00200.
- H(+) + pyruvate + GTP <=> H(+) + GDP(2-) + phosphoenolpyruvate in the intracellular. GTP:pyruvate 2-O-phosphotransferase (EC 2.7.1.40), encoded by SVEN_1640 or SVEN_5075 or SVEN_2390. KEGG R00430.
- thioredoxin + GDP(2-) <=> thioredoxin disulfide + H2O + dGDP in the intracellular. 2'-Deoxyguanosine 5'-diphosphate:oxidized-thioredoxin 2'-oxidoreductase (EC 1.17.4.1), encoded by SVEN_4876 or SVEN_4877 or SVEN_5482. KEGG R02019.
- dGDP + ADP <=> ATP + dGMP(2-) in the intracellular. ATP:dGMP phosphotransferase (EC 2.7.4.12, 2.7.4.8), encoded by SVEN_1079 or SVEN_5215. KEGG R02090.
- H2O + dGMP(2-) <=> 2'-deoxyguanosine + phosphate in the intracellular. 2'-Deoxyguanosine 5'-monophosphate phosphohydrolase (EC 3.1.3.2, 3.1.3.31, 3.1.3.5, 3.1.3.6, 3.6.1.11), encoded by SVEN_3909. KEGG R01968.
- guanine + 2-deoxy-alpha-D-ribose 1-phosphate(2-) <=> 2'-deoxyguanosine + phosphate in the intracellular. Deoxyguanosine:orthophosphate ribosyltransferase (EC 2.4.2.1, 2.4.2.4), encoded by SVEN_4586. KEGG R01969.
- H2O + dGTP(3-) <=> H(+) + triphosphate(4-) + 2'-deoxyguanosine in the intracellular. dGTP triphosphohydrolase (EC 3.1.5.1), encoded by SVEN_2258. KEGG R01856.
- H(+) + dGMP(2-) + ADP <=> ATP + 2'-deoxyguanosine in the intracellular. ATP:deoxyguanosine 5'-phosphotransferase (EC 2.7.1.113, 2.7.1.74), encoded by SVEN_3909. KEGG R01967.
- H2O + dGTP(3-) <=> H(+) + diphosphate(3-) + dGMP(2-) in the intracellular. 2'-Deoxyguanosine 5'-triphosphate diphosphohydrolase (EC 3.5.4.25, 3.6.1.-, 3.6.1.19, 3.6.1.23, 3.6.1.55, 3.6.1.56), encoded by SVEN_2654 or SVEN_2904. KEGG R01855.
- H2O + L-glutamine zwitterion + 5-phosphoribosyl diphosphate <=> diphosphate(3-) + 5-phosphonato-D-ribosylaminium(1-) + L-glutamate in the intracellular. 5-phosphoribosylamine:diphosphate phospho-alpha-D-ribosyltransferase (glutamate-amidating) (EC 2.4.2.14), encoded by SVEN_3841. KEGG R01072.
- H2O + 5'-xanthylate(2-) + ATP + L-glutamine zwitterion <=> 2 H(+) + diphosphate(3-) + GMP(3-) + AMP + L-glutamate in the intracellular. Xanthosine-5'-phosphate:L-glutamine amido-ligase (AMP-forming) (EC 6.3.4.1, 6.3.5.2), encoded by SVEN_4465. KEGG R01231.
- H2O + ATP + L-glutamine zwitterion + N(2)-formyl-N(1)-(5-phospho-D-ribosyl)glycinamide(2-) <=> H(+) + 2-(Formamido)-N1-(5-prime-phosphoribosyl)acetamidine + ADP + L-glutamate + phosphate in the intracellular. 5'-Phosphoribosylformylglycinamide:L-glutamine amido-ligase (ADP-forming) (EC 6.3.5.3), encoded by SVEN_3833 or SVEN_3834 or SVEN_3835. KEGG R04463.
- H(+) + ATP + 2-(Formamido)-N1-(5-prime-phosphoribosyl)acetamidine <=> H(+) + 5-amino-1-(5-phosphonato-D-ribosyl)imidazol-3-ium + ADP + phosphate in the intracellular. 2-(Formamido)-N1-(5-phosphoribosyl)acetamidine cyclo-ligase (ADP-forming) (EC 6.3.3.1), encoded by SVEN_3842. KEGG R04208.
- 2 H(+) + 5-carboxylatoamino-1-(5-O-phosphonato-D-ribosyl)imidazole(3-) + ADP + phosphate <=> ATP + 5-amino-1-(5-phosphonato-D-ribosyl)imidazol-3-ium + bicarbonate in the intracellular. 5-amino-1-(5-phospho-D-ribosyl)imidazole:carbon-dioxide ligase (ADP-forming) (EC 6.3.4.18), encoded by SVEN_2797. KEGG R07404.
- 2 H(+) + diphosphate(3-) + GMP(3-) + AMP <=> NH4(+) + 5'-xanthylate(2-) + ATP in the intracellular. Xanthosine-5'-phosphate:ammonia ligase (AMP-forming) (EC 6.3.4.1, 6.3.5.2), encoded by SVEN_4465. KEGG R01230.
- H(+) + H2O + 2'-deoxyadenosine <=> NH4(+) + 2'-deoxyinosine in the intracellular. Deoxyadenosine aminohydrolase (EC 3.5.4.17, 3.5.4.4), encoded by SVEN_2326 or SVEN_4336 or SVEN_4568 or SVEN_5327. KEGG R02556.
- hypoxanthine + 2-deoxy-alpha-D-ribose 1-phosphate(2-) <=> phosphate + 2'-deoxyinosine in the intracellular. Deoxyinosine:orthophosphate ribosyltransferase (EC 2.4.2.1, 2.4.2.4), encoded by SVEN_4586. KEGG R02748.
- H(+) + H2O + adenosine <=> NH4(+) + inosine in the intracellular. Adenosine aminohydrolase (EC 3.5.4.4), encoded by SVEN_2326 or SVEN_4336 or SVEN_4568 or SVEN_5327. KEGG R01560.
- inosine + phosphate <=> IMP(2-) + H2O in the intracellular. Inosine 5'-monophosphate phosphohydrolase (EC 3.1.3.1, 3.1.3.31, 3.1.3.5), encoded by SVEN_3909. KEGG R01126.
- H(+) + IMP(2-) + L-aspartate(1-) + GTP <=> 2 H(+) + GDP(2-) + N(6)-(1,2-dicarboxylatoethyl)-AMP(4-) + phosphate in the intracellular. IMP:L-aspartate ligase (GDP-forming) (EC 6.3.4.4), encoded by SVEN_3394. KEGG R01135.
- AMP + fumarate(2-) <=> N(6)-(1,2-dicarboxylatoethyl)-AMP(4-) in the intracellular. N6-(1,2-dicarboxyethyl)AMP AMP-lyase (fumarate-forming) (EC 4.3.2.2), encoded by SVEN_0853. KEGG R01083.
- H(+) + GMP(3-) + ATP <=> GDP(2-) + ADP in the intracellular. ATP:GMP phosphotransferase (EC 2.7.4.8), encoded by SVEN_1079 or SVEN_5215. KEGG R00332.
- A 3'-phosphopolynucleotide + phosphate <=> GDP(2-) + A 3'-phosphopolynucleotide in the intracellular. polyribonucleotide:phosphate guanylyltransferase (EC 2.7.7.8), encoded by SVEN_5386. KEGG R00439.
- A 3'-phosphopolynucleotide + phosphate <=> A 3'-phosphopolynucleotide + ADP in the intracellular. polyribonucleotide:phosphate adenylyltransferase (EC 2.7.7.8), encoded by SVEN_5386. KEGG R00437.
- ATP + A 3'-phosphopolynucleotide <=> diphosphate(3-) + A 3'-phosphopolynucleotide in the intracellular. ATP:polynucleotide adenylyltransferase (EC 2.7.7.19, 2.7.7.48, 2.7.7.6), encoded by SVEN_1078 or SVEN_4345 or SVEN_4346 or SVEN_4407. KEGG R00435.
- A 3'-phosphopolynucleotide + GTP <=> diphosphate(3-) + A 3'-phosphopolynucleotide in the intracellular. GTP:RNA guanylyltransferase (DNA-directed) (EC 2.7.7.48, 2.7.7.6), encoded by SVEN_1078 or SVEN_4345 or SVEN_4346 or SVEN_4407. KEGG R00441.
- diphosphate(3-) + DNA <=> dATP + DNA in the intracellular. Deoxyadenosine 5'-triphosphate:DNA deoxynucleotidyltransferase (DNA-directed) (EC 2.7.7.7), encoded by SVEN_1136 or SVEN_1473 or SVEN_1631 or SVEN_1718 or SVEN_2343 or SVEN_3291 or SVEN_3302 or SVEN_3655 or SVEN_3823 or SVEN_5217 or SVEN_5902. KEGG R00375.
- ATP + dADP <=> dATP + ADP in the intracellular. ATP:dADP phosphotransferase (EC 2.7.4.6), encoded by SVEN_2390 or SVEN_1640 or SVEN_5075. KEGG R01137.
- pyruvate + dATP <=> H(+) + dADP + phosphoenolpyruvate in the intracellular. dATP:pyruvate 2-O-phosphotransferase (EC 2.7.1.40), encoded by SVEN_1640 or SVEN_5075 or SVEN_2390. KEGG R01138.
- thioredoxin + ADP <=> thioredoxin disulfide + H2O + dADP in the intracellular. 2'-Deoxyadenosine 5'-diphosphate:oxidized-thioredoxin 2'-oxidoreductase (EC 1.17.4.1), encoded by SVEN_4876 or SVEN_4877 or SVEN_5482. KEGG R02017.
- dADP + ADP <=> ATP + dAMP in the intracellular. ATP:dAMP phosphotransferase (EC 2.7.4.11, 2.7.4.3), encoded by SVEN_4400. KEGG R01547.
- H2O + dAMP <=> 2'-deoxyadenosine + phosphate in the intracellular. 2'-Deoxyadenosine 5'-monophosphate phosphohydrolase (EC 3.1.3.5), encoded by SVEN_3909. KEGG R02088.
- adenine + 2-deoxy-alpha-D-ribose 1-phosphate(2-) <=> 2'-deoxyadenosine + phosphate in the intracellular. Deoxyadenosine:orthophosphate ribosyltransferase (EC 2.4.2.1, 2.4.2.4), encoded by SVEN_4586. KEGG R02557.
- H(+) + dAMP + ADP <=> ATP + 2'-deoxyadenosine in the intracellular. ATP:deoxyadenosine 5'-phosphotransferase (EC 2.7.1.74, 2.7.1.76), encoded by SVEN_3909. KEGG R02089.
- pyruvate + dGTP(3-) <=> H(+) + dGDP + phosphoenolpyruvate in the intracellular. dGTP:pyruvate 2-O-phosphotransferase (EC 2.7.1.40), encoded by SVEN_1640 or SVEN_5075 or SVEN_2390. KEGG R01858.
- H(+) + ATP + dGDP <=> dGTP(3-) + ADP in the intracellular. ATP:dGDP phosphotransferase (EC 2.7.4.6), encoded by SVEN_2390 or SVEN_1640 or SVEN_5075. KEGG R01857.
- diphosphate(3-) + DNA <=> dGTP(3-) + DNA in the intracellular. Deoxyguanosine 5'-triphosphate:DNA deoxynucleotidyltransferase (DNA-directed) (EC 2.7.7.7), encoded by SVEN_1136 or SVEN_1473 or SVEN_1631 or SVEN_1718 or SVEN_2343 or SVEN_3291 or SVEN_3302 or SVEN_3655 or SVEN_3823 or SVEN_5217 or SVEN_5902. KEGG R00376.
- adenine + 5-phosphoribosyl diphosphate <=> diphosphate(3-) + AMP in the intracellular. AMP:diphosphate phospho-D-ribosyltransferase (EC 2.4.2.7, 2.4.2.8), encoded by SVEN_1114. KEGG R00190.
- hypoxanthine + 5-phosphoribosyl diphosphate <=> diphosphate(3-) + IMP(2-) in the intracellular. IMP:diphosphate phospho-D-ribosyltransferase (EC 2.4.2.8), encoded by SVEN_3257. KEGG R01132.
- H(+) + NADH(2-) + 5'-xanthylate(2-) <=> IMP(2-) + H2O + NAD(+) in the intracellular. IMP:NAD+ oxidoreductase (EC 1.1.1.205), encoded by SVEN_1057 or SVEN_4455 or SVEN_4456. KEGG R01130.
- H2O + ITP(3-) <=> H(+) + diphosphate(3-) + IMP(2-) in the intracellular. Inosine 5'-triphosphate pyrophosphohydrolase (EC 3.6.1.-, 3.6.1.19, 3.6.1.8), encoded by SVEN_2654 or SVEN_2904. KEGG R00720.
- IMP(2-) + H2O <=> 5-formamido-1-(5-phospho-D-ribosyl)imidazole-4-carboxamide(2-) in the intracellular. IMP 1,2-hydrolase (decyclizing) (EC 2.1.2.3, 3.5.4.10), encoded by SVEN_4491. KEGG R01127.
- 10-formyltetrahydrofolate(2-) + 5-amino-1-(5-phospho-D-ribosyl)imidazole-4-carboxamide(2-) <=> 5-formamido-1-(5-phospho-D-ribosyl)imidazole-4-carboxamide(2-) + (6S)-5,6,7,8-tetrahydrofolate in the intracellular. 10-Formyltetrahydrofolate:5'-phosphoribosyl-5-amino-4-imidazolecarboxamide formyltransferase (EC 2.1.2.3), encoded by SVEN_4491 or SVEN_4490. KEGG R04560.
- ATP + 5-amino-1-(5-phospho-D-ribosyl)imidazole-4-carboxamide(2-) + formate <=> 5-formamido-1-(5-phospho-D-ribosyl)imidazole-4-carboxamide(2-) + ADP + phosphate in the intracellular. 5-formaminoimidazole-4-carboxamide-1-beta-D-ribofuranosyl 5'-monophosphate synthetase (EC 6.3.4.-), encoded by SVEN_4491. KEGG R06975.
- H(+) + N(2)-formyl-N(1)-(5-phospho-D-ribosyl)glycinamide(2-) + (6S)-5,6,7,8-tetrahydrofolate <=> 10-formyltetrahydrofolate(2-) + N(1)-(5-phospho-D-ribosyl)glycinamide(1-) in the intracellular. 10-Formyltetrahydrofolate:5'-phosphoribosylglycinamide formyltransferase (EC 2.1.2.2), encoded by SVEN_4490 or SVEN_4491. KEGG R04325.
- H(+) + N(1)-(5-phospho-D-ribosyl)glycinamide(1-) + ADP + phosphate <=> glycine + ATP + 5-phosphonato-D-ribosylaminium(1-) in the intracellular. 5-Phospho-D-ribosylamine:glycine ligase (ADP-forming) (EC 6.3.4.13), encoded by SVEN_3824. KEGG R04144.
- hypoxanthine + D-ribose 5-phosphate <=> IMP(2-) + H2O in the intracellular. 5'-Inosinate phosphoribohydrolase (EC 3.2.2.12), encoded by SVEN_3257. KEGG R01128.
- 9H-xanthine + 5-phosphoribosyl diphosphate <=> diphosphate(3-) + 5'-xanthylate(2-) in the intracellular. XMP:pyrophosphate phosphoribosyltransferase (EC 2.4.2.22, 2.4.2.8), encoded by SVEN_3257. KEGG R02142.
- guanine + 5-phosphoribosyl diphosphate <=> diphosphate(3-) + GMP(3-) in the intracellular. GMP:diphosphate 5-phospho-alpha-D-ribosyltransferase (EC 2.4.2.22, 2.4.2.7, 2.4.2.8), encoded by SVEN_3257 or SVEN_1114. KEGG R01229.
- guanosine + phosphate <=> GMP(3-) + H2O in the intracellular. Guanosine 5'-monophosphate phosphohydrolase (EC 3.1.3.1, 3.1.3.2, 3.1.3.25, 3.1.3.31, 3.1.3.5, 3.1.3.6, 3.6.1.11), encoded by SVEN_3909. KEGG R01227.
- H2O + GTP <=> H(+) + diphosphate(3-) + GMP(3-) in the intracellular. GTP diphosphohydrolase (diphosphate-forming) (EC 3.5.4.25, 3.6.1.19, 3.6.1.55, 3.6.1.8, 3.6.1.9), encoded by SVEN_2654 or SVEN_2904. KEGG R00426.
- H(+) + ATP + sulfate <=> diphosphate(3-) + adenosine 5'-phosphosulfate in the intracellular. ATP:sulfate adenylyltransferase (EC 2.7.7.4), encoded by SVEN_5915. KEGG R00529.
- H(+) + 3'-phosphoadenosine-5'-phosphosulfate + ADP <=> adenosine 5'-phosphosulfate + ATP in the intracellular. ATP:adenylylsulfate 3'-phosphotransferase (EC 2.7.1.25), encoded by SVEN_5916. KEGG R00509.
- H(+) + diphosphate(3-) + 5'-xanthylate(2-) <=> XTP(3-) + H2O in the intracellular. XTP pyrophosphohydrolase (EC 3.6.1.-, 3.6.1.19), encoded by SVEN_2654 or SVEN_2904. KEGG R02720.
- dITP + H2O <=> H(+) + diphosphate(3-) + dIMP in the intracellular. 2'-Deoxyinosine-5'-triphosphate pyrophosphohydrolase (EC 3.6.1.-, 3.6.1.19), encoded by SVEN_2654 or SVEN_2904. KEGG R03531.
- 5-phosphoribosyl diphosphate + 5-amino-4-imidazolecarboxyamide <=> diphosphate(3-) + 5-amino-1-(5-phospho-D-ribosyl)imidazole-4-carboxamide(2-) in the intracellular. 1-(5'-Phosphoribosyl)-5-amino-4-imidazolecarboxamide:pyrophosphate phosphoribosyltransferase (EC 2.4.2.7), encoded by SVEN_1114. KEGG R04378.
- (2S)-2-[5-amino-1-(5-O-phosphonato-beta-D-ribosyl)imidazole-4-carboxamido]succinate <=> 5-amino-1-(5-phospho-D-ribosyl)imidazole-4-carboxamide(2-) + fumarate(2-) in the intracellular. 1-(5'-Phosphoribosyl)-5-amino-4-(N-succinocarboxamide)-imidazole AMP-lyase (EC 4.3.2.2), encoded by SVEN_0853. KEGG R04559.
- H2O + 5'-xanthylate(2-) <=> xanthosine + phosphate in the intracellular. Xanthosine 5'-phosphate phosphohydrolase (EC 3.1.3.5), encoded by SVEN_3909. KEGG R02719.
- 9H-xanthine + alpha-D-ribose 1-phosphate(2-) <=> xanthosine + phosphate in the intracellular. Xanthosine:orthophosphate ribosyltransferase (EC 2.4.2.-, 2.4.2.1), encoded by SVEN_4586. KEGG R02297.
- H2O + hypoxanthine + NAD(+) <=> H(+) + NADH(2-) + 9H-xanthine in the intracellular. hypoxanthine:NAD+ oxidoreductase (EC 1.1.1.204, 1.17.1.4), encoded by SVEN_6842 or SVEN_6843 or SVEN_6844. KEGG R01768.
- H(+) + NADH(2-) + 7,9-dihydro-1H-purine-2,6,8(3H)-trione <=> 9H-xanthine + H2O + NAD(+) in the intracellular. xanthine:NAD+ oxidoreductase (EC 1.1.1.204, 1.17.1.4), encoded by SVEN_6842 or SVEN_6843 or SVEN_6844. KEGG R02103.
- H(+) + NADH(2-) + dioxygen + 7,9-dihydro-1H-purine-2,6,8(3H)-trione <=> 5-hydroxyisouric acid + H2O + NAD(+) in the intracellular. urate,NADH:oxygen oxidoreductase (5-hydroxyisourate forming) (EC 1.14.13.113), encoded by SVEN_2512 or SVEN_6093. KEGG R09514.
- H2O + dioxygen + 7,9-dihydro-1H-purine-2,6,8(3H)-trione <=> 5-hydroxyisouric acid + hydrogen peroxide in the intracellular. Urate:oxygen oxidoreductase (EC 1.7.3.3), encoded by SVEN_2512 or SVEN_6093. KEGG R02106.
- H(+) + 5-hydroxy-2-oxo-4-ureido-2,5-dihydro-1H-imidazole-5-carboxylate <=> 5-hydroxyisouric acid + H2O in the intracellular. 5-hydroxyisourate amidohydrolase (EC 3.5.2.17), encoded by SVEN_6092. KEGG R06601.
- H2O + hypoxanthine + dioxygen <=> 9H-xanthine + hydrogen peroxide in the intracellular. Hypoxanthine:oxygen oxidoreductase (EC 1.17.1.4, 1.17.3.2, 1.2.3.11), encoded by SVEN_6842 or SVEN_6843 or SVEN_6844. KEGG R01769.
- hydrogen peroxide + 7,9-dihydro-1H-purine-2,6,8(3H)-trione <=> 9H-xanthine + H2O + dioxygen in the intracellular. Xanthine:oxygen oxidoreductase (EC 1.17.3.2), encoded by SVEN_6842 or SVEN_6843 or SVEN_6844. KEGG R02107.
- H(+) + GTP + ADP <=> ATP + GDP(2-) in the intracellular. ATP:GDP phosphotransferase (EC 2.7.4.6, 2.7.4.8), encoded by SVEN_2390 or SVEN_1640 or SVEN_5075. KEGG R00330.
- hypoxanthine + alpha-D-ribose 1-phosphate(2-) <=> inosine + phosphate in the intracellular. inosine:phosphate alpha-D-ribosyltransferase (EC 2.4.2.1, 2.4.2.15, 2.4.2.44), encoded by SVEN_4586. KEGG R01863.
- 2 H(+) + urea + H2O <=> CO(2) + 2 NH4(+) in the intracellular. Urea amidohydrolase (EC 3.5.1.5), encoded by SVEN_0833 or SVEN_0834 or SVEN_0835. KEGG R00131.
- H(+) + 5-hydroxy-2-oxo-4-ureido-2,5-dihydro-1H-imidazole-5-carboxylate <=> CO(2) + Allantoin in the intracellular. 2-oxo-4-hydroxy-4-carboxy-5-ureidoimidazoline decarboxylase (EC 4.1.1.-, 4.1.1.n1), encoded by SVEN_6091. KEGG R06604, R06605.
- H2O + Allantoin <=> H(+) + allantoate in the intracellular. Allantoin amidohydrolase (EC 3.5.2.5), encoded by SVEN_6110. KEGG R02424, R02425.
- H2O + allantoate <=> urea + (-)-ureidoglycolate in the intracellular. Allantoate amidinohydrolase (EC 3.5.3.4), encoded by SVEN_2430 or SVEN_6111. KEGG R02422.
- H(+) + AMP + 5-phosphoribosyl diphosphate <=> ATP + D-ribose 5-phosphate in the intracellular. ATP:D-ribose-5-phosphate diphosphotransferase (EC 2.7.6.1), encoded by SVEN_2946. KEGG R01049.
- H2O + ADP-D-ribose <=> 2 H(+) + AMP + D-ribose 5-phosphate in the intracellular. ADP-ribose ribophosphohydrolase (EC 3.6.1.-, 3.6.1.13, 3.6.1.21, 3.6.1.53), encoded by SVEN_1409. KEGG R01054.
- H(+) + (2S)-2-[5-amino-1-(5-O-phosphonato-beta-D-ribosyl)imidazole-4-carboxamido]succinate + ADP + phosphate <=> ATP + L-aspartate(1-) + 5-amino-1-(5-phosphonato-D-ribosyl)imidazole-4-carboxylate in the intracellular. 1-(5-Phosphoribosyl)-5-amino-4-carboxyimidazole:L-aspartate ligase (ADP-forming) (EC 6.3.2.6), encoded by SVEN_3827. KEGG R04591.
- 5-amino-1-(5-phosphonato-D-ribosyl)imidazole-4-carboxylate <=> 5-carboxylatoamino-1-(5-O-phosphonato-D-ribosyl)imidazole(3-) in the intracellular. 5-carboxyamino-1-(5-phospho-D-ribosyl)imidazole carboxymutase (EC 5.4.99.18), encoded by SVEN_2796. KEGG R07405.
- ATP + ADP <=> ATP + ADP in the intracellular. ATP:ADP phosphatransferase (EC 2.4.2.12, 2.7.4.6, 3.6.4.10), encoded by SVEN_2390 or SVEN_1640 or SVEN_5075. KEGG R00124.
- AMP + ATP <=> 2 ADP in the intracellular. ATP:AMP phosphotransferase (EC 2.7.4.3), encoded by SVEN_4400. KEGG R00127.
- H(+) + AMP + ADP <=> adenosine + ATP in the intracellular. ATP:adenosine 5'-phosphotransferase (EC 2.7.1.20, 2.7.1.74), encoded by SVEN_1816 or SVEN_3909. KEGG R00185.
- adenosine + phosphate <=> AMP + H2O in the intracellular. Adenosine 5'-monophosphate phosphohydrolase (EC 3.1.3.1, 3.1.3.2, 3.1.3.31, 3.1.3.5, 3.1.3.6, 3.6.1.11, 3.6.1.5, 3.6.1.9), encoded by SVEN_3909 or SVEN_1816. KEGG R00183.
- adenosine + phosphate <=> adenine + alpha-D-ribose 1-phosphate(2-) in the intracellular. Adenosine:phosphate alpha-D-ribosyltransferase (EC 2.4.2.1, 2.4.2.28), encoded by SVEN_4586. KEGG R01561.
- H2O + adenosine <=> adenine + beta-D-ribose in the intracellular. Adenosine ribohydrolase (EC 3.2.2.1, 3.2.2.7, 3.2.2.8), encoded by SVEN_4586. KEGG R01245.
- guanine + alpha-D-ribose 1-phosphate(2-) <=> guanosine + phosphate in the intracellular. guanosine:phosphate alpha-D-ribosyltransferase (EC 2.4.2.1, 2.4.2.15), encoded by SVEN_4586. KEGG R02147.
- H(+) + ATP + IDP <=> ITP(3-) + ADP in the intracellular. ATP:IDP phosphotransferase (EC 2.7.4.6), encoded by SVEN_2390. KEGG R00722.
- 2 H(+) + guanosine 3',5'-bis(diphosphate) + phosphate <=> H(+) + guanosine 3'-diphosphate 5'-triphosphate + H2O in the intracellular. guanosine 3'-diphosphate 5'-triphosphate 5'-phosphohydrolase (EC 3.6.1.11, 3.6.1.40), encoded by SVEN_2896 or SVEN_3207. KEGG R03409.
- H(+) + AMP + guanosine 3'-diphosphate 5'-triphosphate <=> ATP + GTP in the intracellular. ATP:GTP 3'-diphosphotransferase (EC 2.7.6.5), encoded by SVEN_1113 or SVEN_5469. KEGG R00429.
- H2O + 2',3'-cyclic GMP <=> H(+) + 3'-GMP in the intracellular. 2',3'-Cyclic GMP 3'-nucleotidohydrolase (EC 3.1.4.16), encoded by SVEN_1642. KEGG R05135.
- H2O + 2',3'-cyclic AMP <=> H(+) + 3'-AMP in the intracellular. 2',3'-Cyclic AMP 3'-nucleotidohydrolase (EC 3.1.4.16), encoded by SVEN_1642. KEGG R03537.
- dIDP + ATP <=> dITP + ADP in the intracellular. ATP:dIDP phosphotransferase (EC 2.7.4.6), encoded by SVEN_2390. KEGG R03530.

Subsystem: Purine metabolism